One subsystem of m9-EX_glyc_e:5.0-deletion_crpContext_Model (extrevaro/e-merlin), a genome-scale metabolic model of Escherichia coli str. K-12 substr. MG1655: 38 reactions and 15 genes.
The model file names no subsystems; reactions are grouped by the subsystem or pathway that their identifiers have in BiGG, VMH, KEGG or MetaCyc, so a group may be only a fragment of its pathway.

1. Acetyl-CoA acyltransferase (hexadecanoyl-CoA), (r)
   3-Oxooctadecanoyl-CoA + Coenzyme A <=> Acetyl-CoA + Palmitoyl-CoA (n-C16:0CoA)  (cytosol)
   Genes: fadI or fadA

2. Acetyl-CoA C-acetyltransferase, EC 2.3.1.9
   2 Acetyl-CoA <=> Acetoacetyl-CoA + Coenzyme A  (cytosol)
   Genes: atoB or fadI or fadA

3. 3-hydroxyacyl-CoA dehydrogenase (acetoacetyl-CoA), EC 1.1.1.35
   Acetoacetyl-CoA + H+ + Nicotinamide adenine dinucleotide - reduced <=> (S)-3-Hydroxybutanoyl-CoA + Nicotinamide adenine dinucleotide  (cytosol)
   Genes: fadJ or fadB

4. 3-hydroxyacyl-CoA dehydratase (3-hydroxybutanoyl-CoA), EC 4.2.1.150, 4.2.1.17, 4.2.1.55
   (S)-3-Hydroxybutanoyl-CoA <=> Crotonoyl-CoA + H2O  (cytosol)
   Genes: fadJ or fadB

5. Acyl-CoA dehydrogenase (butanoyl-CoA), EC 1.3.3.6, 1.3.8.1, 1.3.8.7
   Flavin adenine dinucleotide oxidized + Butanoyl-CoA <=> Flavin adenine dinucleotide reduced + Crotonoyl-CoA  (cytosol)
   Genes: fadE

6. Acetyl-CoA C-acyltransferase (butanoyl-CoA) (r), EC 2.3.1.16, 2.3.1.9
   Acetyl-CoA + Butanoyl-CoA <=> 3-Oxohexanoyl-CoA + Coenzyme A  (cytosol)
   Genes: fadI or fadA

7. 3-hydroxyacyl-CoA dehydrogenase (3-oxohexanoyl-CoA), EC 1.1.1.211, 1.1.1.35
   3-Oxohexanoyl-CoA + H+ + Nicotinamide adenine dinucleotide - reduced <=> (S)-3-Hydroxyhexanoyl-CoA + Nicotinamide adenine dinucleotide  (cytosol)
   Genes: fadJ or fadB

8. 3-hydroxyacyl-CoA dehydratase (3-hydroxyhexanoyl-CoA), EC 4.2.1.17, 4.2.1.74
   (S)-3-Hydroxyhexanoyl-CoA <=> H2O + Trans-Hex-2-enoyl-CoA  (cytosol)
   Genes: fadJ or fadB

9. Acyl-CoA dehydrogenase (hexanoyl-CoA), EC 1.3.99.3
   Flavin adenine dinucleotide oxidized + Hexanoyl-CoA (n-C6:0CoA) <=> Flavin adenine dinucleotide reduced + Trans-Hex-2-enoyl-CoA  (cytosol)
   Genes: fadE

10. Acetyl-CoA C-acyltransferase (hexanoyl-CoA) (r), EC 2.3.1.9
   Acetyl-CoA + Hexanoyl-CoA (n-C6:0CoA) <=> 3-Oxooctanoyl-CoA + Coenzyme A  (cytosol)
   Genes: fadI or fadA

11. 3-hydroxyacyl-CoA dehydrogenase (3-oxooctanoyl-CoA), EC 1.1.1.211, 1.1.1.35
   3-Oxooctanoyl-CoA + H+ + Nicotinamide adenine dinucleotide - reduced <=> (S)-3-Hydroxyoctanoyl-CoA + Nicotinamide adenine dinucleotide  (cytosol)
   Genes: fadJ or fadB

12. 3-hydroxyacyl-CoA dehydratase (3-hydroxyoctanoyl-CoA), EC 4.2.1.17, 4.2.1.74
   (S)-3-Hydroxyoctanoyl-CoA <=> H2O + Trans-Oct-2-enoyl-CoA  (cytosol)
   Genes: fadJ or fadB

13. Acyl-CoA dehydrogenase (octanoyl-CoA), EC 1.3.3.6, 1.3.8.7, 1.3.8.8
   Flavin adenine dinucleotide oxidized + Octanoyl-CoA (n-C8:0CoA) <=> Flavin adenine dinucleotide reduced + Trans-Oct-2-enoyl-CoA  (cytosol)
   Genes: fadE

14. Acetyl-CoA C-acyltransferase (octanoyl-CoA) (r), EC 2.3.1.16, 2.3.1.9
   Acetyl-CoA + Octanoyl-CoA (n-C8:0CoA) <=> 3-Oxodecanoyl-CoA + Coenzyme A  (cytosol)
   Genes: fadI or fadA

15. 3-hydroxyacyl-CoA dehydrogenase (3-oxodecanoyl-CoA), EC 1.1.1.211, 1.1.1.35
   3-Oxodecanoyl-CoA + H+ + Nicotinamide adenine dinucleotide - reduced <=> (S)-3-Hydroxydecanoyl-CoA + Nicotinamide adenine dinucleotide  (cytosol)
   Genes: fadJ or fadB

16. 3-hydroxyacyl-CoA dehydratase (3-hydroxydecanoyl-CoA), EC 4.2.1.17, 4.2.1.74
   (S)-3-Hydroxydecanoyl-CoA <=> Trans-Dec-2-enoyl-CoA + H2O  (cytosol)
   Genes: fadJ or fadB

17. Acyl-CoA dehydrogenase (decanoyl-CoA), EC 1.3.99.3
   Flavin adenine dinucleotide oxidized + Decanoyl-CoA (n-C10:0CoA) <=> Flavin adenine dinucleotide reduced + Trans-Dec-2-enoyl-CoA  (cytosol)
   Genes: fadE

18. Acetyl-CoA C-acyltransferase (decanoyl-CoA) (r), EC 2.3.1.9
   Acetyl-CoA + Decanoyl-CoA (n-C10:0CoA) <=> 3-Oxododecanoyl-CoA + Coenzyme A  (cytosol)
   Genes: fadI or fadA

19. 3-hydroxyacyl-CoA dehydrogenase (3-oxododecanoyl-CoA), EC 1.1.1.211, 1.1.1.35
   3-Oxododecanoyl-CoA + H+ + Nicotinamide adenine dinucleotide - reduced <=> (S)-3-Hydroxydodecanoyl-CoA + Nicotinamide adenine dinucleotide  (cytosol)
   Genes: fadJ or fadB

20. 3-hydroxyacyl-CoA dehydratase (3-hydroxydodecanoyl-CoA), EC 4.2.1.17, 4.2.1.74
   (S)-3-Hydroxydodecanoyl-CoA <=> Trans-Dodec-2-enoyl-CoA + H2O  (cytosol)
   Genes: fadJ or fadB

21. Acyl-CoA dehydrogenase (dodecanoyl-CoA), EC 1.3.3.6, 1.3.8.7, 1.3.8.8
   Flavin adenine dinucleotide oxidized + Dodecanoyl-CoA (n-C12:0CoA) <=> Flavin adenine dinucleotide reduced + Trans-Dodec-2-enoyl-CoA  (cytosol)
   Genes: fadE

22. Acetyl-CoA C-acyltransferase (dodecanoyl-CoA) (r), EC 2.3.1.16, 2.3.1.9
   Acetyl-CoA + Dodecanoyl-CoA (n-C12:0CoA) <=> 3-Oxotetradecanoyl-CoA + Coenzyme A  (cytosol)
   Genes: fadI or fadA

23. 3-hydroxyacyl-CoA dehydrogenase (3-oxotetradecanoyl-CoA), EC 1.1.1.211, 1.1.1.35
   3-Oxotetradecanoyl-CoA + H+ + Nicotinamide adenine dinucleotide - reduced <=> (S)-3-Hydroxytetradecanoyl-CoA + Nicotinamide adenine dinucleotide  (cytosol)
   Genes: fadJ or fadB

24. 3-hydroxyacyl-CoA dehydratase (3-hydroxytetradecanoyl-CoA), EC 4.2.1.17, 4.2.1.74
   (S)-3-Hydroxytetradecanoyl-CoA <=> H2O + Trans-Tetradec-2-enoyl-CoA  (cytosol)
   Genes: fadJ or fadB

25. Acyl-CoA dehydrogenase (tetradecanoyl-CoA), EC 1.3.3.6, 1.3.8.7, 1.3.8.8
   Flavin adenine dinucleotide oxidized + Tetradecanoyl-CoA (n-C14:0CoA) <=> Flavin adenine dinucleotide reduced + Trans-Tetradec-2-enoyl-CoA  (cytosol)
   Genes: fadE

26. Acetyl-CoA C-acyltransferase (tetradecanoyl-CoA) (r), EC 2.3.1.155, 2.3.1.16, 2.3.1.9
   Acetyl-CoA + Tetradecanoyl-CoA (n-C14:0CoA) <=> 3-Oxohexadecanoyl-CoA + Coenzyme A  (cytosol)
   Genes: fadI or fadA

27. 3-hydroxyacyl-CoA dehydrogenase (3-oxohexadecanoyl-CoA), EC 1.1.1.211, 1.1.1.35
   3-Oxohexadecanoyl-CoA + H+ + Nicotinamide adenine dinucleotide - reduced <=> (S)-3-Hydroxyhexadecanoyl-CoA + Nicotinamide adenine dinucleotide  (cytosol)
   Genes: fadJ or fadB

28. 3-hydroxyacyl-CoA dehydratase (3-hydroxyhexadecanoyl-CoA), EC 4.2.1.17, 4.2.1.74
   (S)-3-Hydroxyhexadecanoyl-CoA <=> H2O + Trans-Hexadec-2-enoyl-CoA  (cytosol)
   Genes: fadJ or fadB

29. Acyl-CoA dehydrogenase (hexadecanoyl-CoA), EC 1.3.3.6, 1.3.8.7, 1.3.8.8
   Flavin adenine dinucleotide oxidized + Palmitoyl-CoA (n-C16:0CoA) <=> Flavin adenine dinucleotide reduced + Trans-Hexadec-2-enoyl-CoA  (cytosol)
   Genes: fadE

30. 3-cis-2-trans-enoyl-CoA isomerase, EC 5.3.3.8
   Hexadecenoyl-CoA (n-C16:1CoA) <=> Trans-Hexadec-2-enoyl-CoA  (cytosol)
   Genes: fadB

31. Acetyl-CoA carboxylase, EC 6.4.1.2
   Acetyl-CoA + ATP C10H12N5O13P3 + Bicarbonate => ADP C10H12N5O10P2 + Malonyl CoA C24H33N7O19P3S + H+ + Phosphate  (cytosol)
   Genes: accA and accD and accB and accC

32. Malonyl-CoA-ACP transacylase, EC 2.3.1.-, 2.3.1.0, 2.3.1.39
   Acyl carrier protein + Malonyl CoA C24H33N7O19P3S <=> Coenzyme A + Malonyl-[acyl-carrier protein]  (cytosol)
   Genes: fabD and acpP

33. Beta-ketoacyl-ACP synthase, EC 2.3.1.-, 2.3.1.179, 2.3.1.180
   Acetyl-ACP + Malonyl-[acyl-carrier protein] + H+ => Acyl carrier protein + Acetoacetyl-ACP + CO2  (cytosol)
   Genes: fabF or fabB

34. Beta-ketoacyl-ACP synthase (2), EC 2.3.1.180
   Acetyl-CoA + Malonyl-[acyl-carrier protein] + H+ => Acetoacetyl-ACP + CO2 + Coenzyme A  (cytosol)
   Genes: fabH

35. Malonyl-ACP decarboxylase, EC 2.3.1, 4.1.1.87
   Malonyl-[acyl-carrier protein] + H+ => Acetyl-ACP + CO2  (cytosol)
   Genes: fabB

36. 3-cis-2-trans-enoyl-CoA isomerase, EC 5.3.3.8
   Octadecenoyl-CoA (n-C18:1CoA) <=> Trans-Octadec-2-enoyl-CoA  (cytosol)
   Genes: fadB

37. 3-hydroxyacyl-CoA dehydratase (3-hydroxyoctadecanoyl-CoA), EC 4.2.1.134, 4.2.1.17
   (S)-3-Hydroxyoctadecanoyl-CoA <=> Trans-Octadec-2-enoyl-CoA + H2O  (cytosol)
   Genes: fadJ or fadB

38. 3-hydroxyacyl-CoA dehydrogenase (3-oxooctadecanoyl-CoA), peroxisomal, EC 1.1.1.35
   3-Oxooctadecanoyl-CoA + H+ + Nicotinamide adenine dinucleotide - reduced <=> (S)-3-Hydroxyoctadecanoyl-CoA + Nicotinamide adenine dinucleotide  (cytosol)
   Genes: fadJ or fadB

Subsystem: Membrane Lipid Metabolism